KBase model GCF_000013105.1: Ubiquinone and other terpenoid-quinone biosynthesis
Organism: Moorella thermoacetica ATCC 39073
12 reactions and 3 genes.
The model file names no subsystems; reactions are grouped by the subsystem or pathway that their identifiers have in BiGG, VMH, KEGG or MetaCyc, so a group may be only a fragment of its pathway.

reaction | equation | compartment | EC | gene rule | PMID
L-Tyrosine:2-oxoglutarate aminotransferase | 2-Oxoglutarate + L-Tyrosine <-> L-Glutamate + p-hydroxyphenylpyruvate | cytosol | 2.6.1.1, 2.6.1.5, 2.6.1.57 | (Moth_0017 and Moth_1188 and Moth_1490) or (Moth_0017 and Moth_1490) | -
(1R,6R)-6-hydroxy-2-succinylcyclohexa-2,4-diene-1-carboxylate hydrolyase (2-succinylbenzoate-forming) | SHCHC -> H2O + Succinylbenzoate | cytosol | 4.2.1.113 | - | -
O-Succinylbenzoate:CoA ligase (AMP-forming) | ATP + CoA + Succinylbenzoate -> PPi + AMP + H+ + Succinylbenzoyl-CoA | cytosol | 6.2.1.26 | - | -
O-Succinylbenzoyl-CoA 1,4-dihydroxy-2-naphthoate-lyase | Succinylbenzoyl-CoA -> CoA + 1-4-Dihydroxy-2-naphthoate | cytosol | 4.1.3.36 | - | -
rxn03397_c0 | S-Adenosyl-L-methionine + 2-Octaprenyl-6-methoxy-1,4-benzoquinone -> S-Adenosyl-homocysteine + H+ + 2-Octaprenyl-3-methyl-6-methoxy-1,4-benzoquinone | cytosol | 2.1.1.201 | - | -
2-Octaprenyl-3-methyl-6-methoxy-1,4-benzoquinone ,NADPH2:oxygen oxidoreductase | NADPH + O2 + H+ + 2-Octaprenyl-3-methyl-6-methoxy-1,4-benzoquinone -> H2O + NADP + 2-Octaprenyl-3-methyl-5-hydroxy-6-methoxy-1,4-benzoquinone | cytosol | 1.14.13.- | - | -
3-demethylubiquinone-9 3-o-methyltransferase | S-Adenosyl-L-methionine + 2-Octaprenyl-3-methyl-5-hydroxy-6-methoxy-1,4-benzoquinone -> S-Adenosyl-homocysteine + H+ + Ubiquinone-8 | cytosol | 2.1.1.64 | - | -
chorismate pyruvate-lyase (4-hydroxybenzoate-forming) | Chorismate -> Pyruvate + 4-Hydroxybenzoate | cytosol | 4.1.3.40 | - | -
all-trans-octaprenyl-diphosphate:4-hydroxybenzoate 3-octaprenyltransferase | 4-Hydroxybenzoate + Farnesylfarnesylgeraniol -> PPi + H+ + 3-Octaprenyl-4-hydroxybenzoate | cytosol | 2.5.1.-, 2.5.1.39 | - | -
3-octaprenyl-4-hydroxybenzoate carboxy-lyase | H+ + 3-Octaprenyl-4-hydroxybenzoate -> CO2 + 2-Octaprenylphenol | cytosol | 4.1.1.- | - | -
Chorismate hydroxymutase | Chorismate -> Isochorismate | cytosol | 5.4.4.2, 5.4.99.6 | - | -
S-adenosyl-L-methionine:3-(all-trans-octaprenyl)benzene-1,2-diol 2-O-methyltransferase | S-Adenosyl-L-methionine + 2-Octaprenyl-6-hydroxyphenol -> S-Adenosyl-homocysteine + H+ + 2-Octaprenyl-6-methoxyphenol | cytosol | 2.1.1.222 | - | -